A KEGG organism pathway
Organism: Photorhabdus laumondii subsp. laumondii DSPV002N (Prokaryotes > Bacteria > Enterobacteria > Photorhabdus)
The steps and any description are KEGG's general ones. This genome's genes are matched to them by orthology.

Reactions
* 2-Hydroxy-2,4-pentadienoate => 4-Hydroxy-2-oxopentanoate. 2-Hydroxy-2,4-pentadienoate + H2O <=> 4-Hydroxy-2-oxopentanoate (R02601, EC 4.2.1.80). Catalysed by 2-oxopent-4-enoate/cis-2-oxohex-4-enoate hydratase: A4R40_11035.
* 4-Hydroxy-2-oxopentanoate => Pyruvate + Acetaldehyde. Acetaldehyde + Pyruvate <=> 4-Hydroxy-2-oxopentanoate (R00750, EC 4.1.3.39). Catalysed by 4-hydroxy 2-oxovalerate aldolase: A4R40_20260.
* 2-Hydroxy-5-methyl-cis,cis-muconate <=> 2-Oxo-5-methyl-cis-muconate (R05389, EC 5.3.2.6). Catalysed by 4-oxalocrotonate tautomerase: A4R40_01500, A4R40_10940.
* 2-Hydroxy-cis-hex-2,4-dienoate => 4-Hydroxy-2-oxohexanoic acid. 2-Hydroxy-cis-hex-2,4-dienoate + H2O <=> 4-Hydroxy-2-oxohexanoic acid (R05864, EC 4.2.1.132). Catalysed by 2-oxopent-4-enoate/cis-2-oxohex-4-enoate hydratase: A4R40_11035.

Compounds on the reference map, across all species
Pyruvate; Acetyl-CoA; Acetaldehyde; Propanoyl-CoA; Propanal; 2-Hydroxy-2,4-pentadienoate; Toluate; 2,3-Dihydroxytoluene; 4-Hydroxy-2-oxopentanoate; 2-Hydroxy-6-keto-2,4-heptadienoate; p-Cymene; p-Cumic alcohol; 4-Isopropylbenzaldehyde; p-Cumate; cis-2,3-Dihydroxy-2,3-dihydro-p-cumate; 2,3-Dihydroxy-p-cumate; 2-Hydroxy-3-carboxy-6-oxo-7-methylocta-2,4-dienoate; 2-Hydroxy-6-oxo-7-methylocta-2,4-dienoate; 1,6-Dihydroxy-5-methylcyclohexa-2,4-dienecarboxylate; cis-1,2-Dihydroxy-4-methylcyclohexa-3,5-diene-1-carboxylate; 4-Methylcatechol; 1,2-Dihydroxy-6-methylcyclohexa-3,5-dienecarboxylate; p-Xylene; 4-Methylbenzyl alcohol; p-Tolualdehyde; 2-Hydroxy-5-methyl-cis,cis-muconic semialdehyde; 4-Hydroxy-2-oxohexanoic acid; m-Xylene; 3-Methylbenzaldehyde; m-Methylbenzoate; o-Xylene; 2-Methylbenzyl alcohol; 2-Methylbenzaldehyde; o-Toluate; 3-Methylbenzyl alcohol; 2-Hydroxy-5-methyl-cis,cis-muconate; 2-Oxo-5-methyl-cis-muconate; 2-Hydroxy-cis-hex-2,4-dienoate

The pathway described above: Xylene degradation - Photorhabdus laumondii subsp. laumondii DSPV002N
KEGG pathway plum00622
Class: Metabolism > Xenobiotics biodegradation and metabolism

Related pathways
* Glycolysis / Gluconeogenesis; Citrate cycle (TCA cycle); Toluene degradation; Propanoate metabolism
